One subsystem of genome2 (anttonalberdi/metadeep), a genome-scale metabolic model of an organism or community that the file does not name: 3 reactions and 1 gene.
The model file names no subsystems; reactions are grouped by the subsystem or pathway that their identifiers have in BiGG, VMH, KEGG or MetaCyc, so a group may be only a fragment of its pathway.

1. RXN-15131
   L-cystathionine => 2-aminoprop-2-enoate + L-homocysteine  (cytosol)

2. RXN-15124
   2-aminoprop-2-enoate => 2-iminopropanoate  (cytosol)

3. 2-iminopropanoate deaminase
   2-iminopropanoate + H2O => pyruvate + ammonium  (cytosol)
   Genes: NODE_441_length_52199_cov_46.335341_34

Subsystem: L-methionine biosynthesis I